A KEGG organism pathway
Organism: Francisella tularensis subsp. holarctica FTNF002-00 (Prokaryotes > Bacteria > other Gammaproteobacteria > Francisella)
Genes are placed on KEGG's reference pathway by orthology. The organism may not use every step.

Reaction sequence 1 (genes listed for only part of it):
(1) Chorismate <=> 4-Hydroxybenzoate. 4-Hydroxybenzoate + Pyruvate <=> Chorismate (R01302, EC 4.1.3.40). Catalysed by chorismate lyase: ubiC (FTA_0377).
(2) 4-Hydroxybenzoate + all-trans-Polyprenyl diphosphate => 4-Hydroxy-3-polyprenylbenzoate. all-trans-Polyprenyl diphosphate + 4-Hydroxybenzoate <=> 4-Hydroxy-3-polyprenylbenzoate + Diphosphate (R05000, EC 2.5.1.39). Catalysed by 4-hydroxybenzoate polyprenyltransferase: ubiA (FTA_0376).
(3) 4-Hydroxy-3-polyprenylbenzoate => 2-Polyprenylphenol. Reaction R04985. No gene is listed for this step.
(4) 2-Polyprenylphenol => 2-Polyprenyl-6-hydroxyphenol. 2-Polyprenylphenol + NADPH + H+ + Oxygen <=> 2-Polyprenyl-6-hydroxyphenol + NADP+ + H2O (R08768, EC 1.14.13.240). Catalysed by 2-polyprenylphenol 6-hydroxylase: FTA_0767.
(5) 2-Polyprenyl-6-hydroxyphenol => 2-Polyprenyl-6-methoxyphenol. 2-Polyprenyl-6-hydroxyphenol + S-Adenosyl-L-methionine <=> 2-Polyprenyl-6-methoxyphenol + S-Adenosyl-L-homocysteine (R08769, EC 2.1.1.222). Catalysed by 2-polyprenyl-6-hydroxyphenyl methylase / 3-demethylubiquinone-9 3-methyltransferase: ubiG (FTA_1732).
(6) 2-Polyprenyl-6-methoxyphenol => 2-Methoxy-6-all-trans-polyprenyl-1,4-benzoquinol. 2-Polyprenyl-6-methoxyphenol + Oxygen <=> 2-Methoxy-6-all-trans-polyprenyl-1,4-benzoquinol + H2O (R12658, EC 1.14.13.-). Catalysed by 2-octaprenyl-6-methoxyphenol hydroxylase: FTA_0766.
(7) 2-Methoxy-6-all-trans-polyprenyl-1,4-benzoquinol => 5-Methoxy-2-methyl-3-(all-trans-polyprenyl)benzene-1,4-diol. S-Adenosyl-L-methionine + 2-Methoxy-6-all-trans-polyprenyl-1,4-benzoquinol <=> S-Adenosyl-L-homocysteine + 5-Methoxy-2-methyl-3-(all-trans-polyprenyl)benzene-1,4-diol (R09737, EC 2.1.1.201). Catalysed by demethylmenaquinone methyltransferase / 2-methoxy-6-polyprenyl-1,4-benzoquinol methylase: ubiE (FTA_0427).
(8) 5-Methoxy-2-methyl-3-(all-trans-polyprenyl)benzene-1,4-diol => 3-Demethylubiquinol. 5-Methoxy-2-methyl-3-(all-trans-polyprenyl)benzene-1,4-diol + Reduced acceptor + Oxygen <=> 3-Demethylubiquinol + Acceptor + H2O (R12067, EC 1.14.99.60). Catalysed by 3-demethoxyubiquinol 3-hydroxylase: FTA_1042.
(9) 3-Demethylubiquinol => Ubiquinol. S-Adenosyl-L-methionine + 3-Demethylubiquinol <=> S-Adenosyl-L-homocysteine + Ubiquinol (R12657, EC 2.1.1.64). Catalysed by 2-polyprenyl-6-hydroxyphenyl methylase / 3-demethylubiquinone-9 3-methyltransferase: ubiG.

Further reactions:
Demethylmenaquinol => Menaquinol. Demethylmenaquinol + S-Adenosyl-L-methionine <=> Menaquinol + S-Adenosyl-L-homocysteine (R09736, EC 2.1.1.163). Catalysed by demethylmenaquinone methyltransferase / 2-methoxy-6-polyprenyl-1,4-benzoquinol methylase: ubiE.
6-Amino-6-deoxyfutalosine => Dehypoxanthine futalosine. 6-Amino-6-deoxyfutalosine + H2O <=> Dehypoxanthine futalosine + Adenine (R10668, EC 3.2.2.30). Catalysed by adenosylhomocysteine/aminodeoxyfutalosine nucleosidase: mtnN (FTA_0491).
Phylloquinone => Phylloquinol. Phylloquinone + NADH + H+ <=> Phylloquinol + NAD+ (R03816, EC 1.6.5.2). Catalysed by NAD(P)H dehydrogenase (quinone): FTA_2050.
Links 2-Polyprenyl-3-methyl-6-methoxy-1,4-benzoquinone and 2-Polyprenyl-3-methyl-5-hydroxy-6-methoxy-1,4-benzoquinone. 2-Polyprenyl-3-methyl-6-methoxy-1,4-benzoquinone + Reduced acceptor + Oxygen <=> 2-Polyprenyl-3-methyl-5-hydroxy-6-methoxy-1,4-benzoquinone + Acceptor + H2O (R08775, EC 1.14.13.-). Catalysed by 3-demethoxyubiquinol 3-hydroxylase: FTA_1042.
Menaquinone => Menaquinol. Menaquinone + H+ + NADH <=> Menaquinol + NAD+ (R02964, EC 1.6.5.2). Catalysed by NAD(P)H dehydrogenase (quinone): FTA_2050.
2-Polyprenyl-6-methoxyphenol + Oxygen <=> 2-Polyprenyl-6-methoxy-1,4-benzoquinone + H2O (R08773, EC 1.14.13.-). Catalysed by 2-octaprenyl-6-methoxyphenol hydroxylase: FTA_0766.
2-Polyprenyl-6-methoxy-1,4-benzoquinone + S-Adenosyl-L-methionine <=> 2-Polyprenyl-3-methyl-6-methoxy-1,4-benzoquinone + S-Adenosyl-L-homocysteine (R08774). Catalysed by demethylmenaquinone methyltransferase / 2-methoxy-6-polyprenyl-1,4-benzoquinol methylase: ubiE.

Compounds on the reference map, across all species:
L-Tyrosine; 4-Hydroxybenzoate; p-Coumaroyl-CoA; Chorismate; Geranyl diphosphate; Geranylgeranyl diphosphate; Ubiquinol; Ubiquinone; trans-Cinnamate; Homogentisate; 4-Coumarate; Menaquinone; Isochorismate; 3-(4-Hydroxyphenyl)pyruvate; Phylloquinone; alpha-Tocopherol; gamma-Tocopherol; 2-Succinylbenzoate; 4-Hydroxybenzoyl-CoA; 2-Succinylbenzoyl-CoA; Phylloquinol; 1,4-Dihydroxy-2-naphthoate; (R)-3-(4-Hydroxyphenyl)lactate; 4-(beta-D-Glucosyloxy)benzoate; all-trans-Nonaprenyl diphosphate; Phytyl diphosphate; 2-Polyprenylphenol; (1R,6R)-6-Hydroxy-2-succinylcyclohexa-2,4-diene-1-carboxylate; Menaquinol; all-trans-Polyprenyl diphosphate; 4-Hydroxy-3-polyprenylbenzoate; Vitamin K1 epoxide; Spirodilactone; Geranylhydroquinone; 2-Phytyl-1,4-naphthoquinone; delta-Tocopherol; beta-Tocopherol; alpha-Tocotrienol; beta-Tocotrienol; gamma-Tocotrienol; delta-Tocotrienol; 1,4-Dihydroxy-2-naphthoyl-CoA; 2-Methyl-6-phytylquinol; 2,3-Dimethyl-5-phytylquinol; 2-Succinyl-5-enolpyruvyl-6-hydroxy-3-cyclohexene-1-carboxylate; Plastoquinol-9; Futalosine; Dehypoxanthine futalosine; Cyclic dehypoxanthine futalosine; 1,4-Dihydroxy-6-naphthoate; Shikonin; 2-Polyprenyl-6-hydroxyphenol; 2-Polyprenyl-6-methoxyphenol; 3,4-Dihydroxy-5-polyprenylbenzoate; 3-Methoxy-4-hydroxy-5-polyprenylbenzoate; 2-Polyprenyl-3-methyl-6-methoxy-1,4-benzoquinone; 2-Polyprenyl-3-methyl-5-hydroxy-6-methoxy-1,4-benzoquinone; 2-Methyl-6-solanyl-1,4-benzoquinol; Geranyl-hydroxybenzoate; 3''-Hydroxy-geranylhydroquinone; Deoxyshikonin; Dihydroechinofuran; Dihydroshikonofuran; Demethylmenaquinol; 2-Methoxy-6-all-trans-polyprenyl-1,4-benzoquinol; 5-Methoxy-2-methyl-3-(all-trans-polyprenyl)benzene-1,4-diol; 2,3-Epoxymenaquinone; 6-Geranylgeranyl-2-methylbenzene-1,4-diol; 6-Geranylgeranyl-2,3-dimethylbenzene-1,4-diol; 3-[(1-Carboxyvinyl)oxy]benzoate; 6-Amino-6-deoxyfutalosine; Demethylphylloquinol; 3-Demethylubiquinol; 2-Carboxy-1,4-naphthoquinone

Name of this pathway: Ubiquinone and other terpenoid-quinone biosynthesis - Francisella tularensis subsp. holarctica FTNF002-00
KEGG pathway fta00130
Class: Metabolism > Metabolism of cofactors and vitamins

Ubiquinone (UQ), also called coenzyme Q, and plastoquinone (PQ) are electron carriers in oxidative phosphorylation and photosynthesis, respectively. The quinoid nucleus of ubiquinone is derived from the shikimate pathway; 4-hydroxybenzoate is directly formed from chorismate in bacteria, while it can be formed from either chorismate or tyrosine in yeast. The following biosynthesis of terpenoid moiety involves reactions of prenylation, decarboxylation, and three hydroxylations alternating with three methylations. The order of these reactions are somewhat different between bacteria and yeast. Phylloquinone (vitamin K1), menaquinone (vitamin K2), and tocopherol (vitamin E) are fat-soluble vitamins. Phylloquinone is a compound present in all photosynthetic plants serving as a cofactor for photosystem I-mediated electron transport. Menaquinone is an obligatory component of the electron-transfer pathway in bacteria.

Related pathways:
Oxidative phosphorylation; Phenylalanine, tyrosine and tryptophan biosynthesis; Terpenoid backbone biosynthesis
